Fischerella-sp-NIES-3754 (paromita98/RECONSTRUCTION-OF-GENOME-SCALE-METABOLIC-MODEL): sucrose degradation II (sucrose synthase)
Organism: an organism or community that the file does not name
16 reactions and 4 genes.

- UTP + Glucose-1-phosphate ⇌ PPi + UDP-glucose in the cytosol. UTP:alpha-D-glucose-1-phosphate uridylyltransferase (EC 2.7.7.64, 2.7.7.9), no gene assigned.
- UDP-glucose + D-Fructose ⇌ UDP + Sucrose in the cytosol. UDPglucose:D-fructose 2-alpha-D-glucosyltransferase (EC 2.4.1.13), encoded by NZ_AP017305_1_1007404_1009794 or NZ_AP017305_1_5170953_5173307 or NZ_AP017305_1_5423481_5425700.
- D-Fructose + NDP-glucose ⇌ NDP + Sucrose in the cytosol. NDP-glucose:D-fructose 2-alpha-D-glucosyltransferase (EC 2.4.1.13), encoded by NZ_AP017305_1_1007404_1009794 or NZ_AP017305_1_5170953_5173307 or NZ_AP017305_1_5423481_5425700.
- ADP + Sucrose ⇌ D-Fructose + ADPglucose in the cytosol. ADP-glucose:D-fructose 2-alpha-D-glucosyltransferase (EC 2.4.1.13), encoded by NZ_AP017305_1_1007404_1009794 or NZ_AP017305_1_5170953_5173307 or NZ_AP017305_1_5423481_5425700.
- ATP + D-Fructose → H+ + ADP + D-fructose-6-phosphate in the cytosol. ATP:D-fructose 6-phosphotransferase (EC 2.7.1.4), no gene assigned.
- D-glucose-6-phosphate ⇌ D-fructose-6-phosphate in the cytosol. D-glucose-6-phosphate aldose-ketose-isomerase (EC 5.3.1.9), encoded by NZ_AP017305_1_88318_89850.
- beta-D-Glucose 6-phosphate ⇌ D-fructose-6-phosphate in the cytosol. beta-D-Glucose 6-phosphate ketol-isomerase (EC 5.3.1.9), encoded by NZ_AP017305_1_88318_89850.
- ATP + D-Fructose → H+ + ADP + 6-O-phosphonato-beta-D-fructofuranose in the cytosol. ATP:D-fructose 6-phosphotransferase (EC 2.7.1.4), no gene assigned.
- 6-O-phosphonato-alpha-D-glucopyranose ⇌ 6-O-phosphonato-beta-D-fructofuranose in the cytosol. alpha-D-Glucose 6-phosphate ketol-isomerase (EC 5.3.1.9), encoded by NZ_AP017305_1_88318_89850.
- Glucose-1-phosphate ⇌ D-glucose-6-phosphate in the cytosol. alpha-D-Glucose 1-phosphate 1,6-phosphomutase (EC 5.4.2.2, 2.7.5.1), no gene assigned.
- D-glucose-6-phosphate ⇌ beta-D-Glucose 6-phosphate in the cytosol. alpha-D-Glucose 6-phosphate ketol-isomerase (EC 5.3.1.9), encoded by NZ_AP017305_1_88318_89850.
- Glucose-1-phosphate ⇌ beta-D-Glucose 6-phosphate in the cytosol. alpha-D-glucose 1,6-phosphomutase (EC 5.4.2.2, 2.7.5.1), no gene assigned.
- Ribose 1-phosphate ⇌ ribose-5-phosphate in the cytosol. D-Ribose 1,5-phosphomutase (EC 5.4.2.2, 2.7.5.1), no gene assigned.
- alpha-D-Hexose 1-phosphate ⇌ alpha-D-Hexose 6-phosphate in the cytosol. alpha-D-Hexose 1-phosphate 1,6-phosphomutase (EC 5.4.2.2, 2.7.5.1), no gene assigned.
- Ribose 1-phosphate ⇌ alpha-D-Ribose 5-phosphate in the cytosol. D-Ribose 1,5-phosphomutase (EC 5.4.2.2, 2.7.5.1), no gene assigned.
- ATP + FRUCTOSE → H+ + ADP + 6-O-phosphonato-beta-D-fructofuranose in the cytosol. ATP:D-fructose 6-phosphotransferase (EC 2.7.1.4), no gene assigned.

Genes: NZ_AP017305_1_88318_89850, NZ_AP017305_1_1007404_1009794, NZ_AP017305_1_5170953_5173307, NZ_AP017305_1_5423481_5425700